Phenylalanine metabolism - Cryptococcus deneoformans B-3501A
KEGG pathway cnb00360
Organism: Cryptococcus deneoformans B-3501A (Eukaryotes > Fungi > Basidiomycetes > Tremellomycetes)
Projected from a reference pathway through KEGG orthologs, so not all of it need apply to this organism.
Class: Metabolism > Amino acid metabolism

Reactions
- (3S)-3-Hydroxyadipyl-CoA => 3-Oxoadipyl-CoA. (3S)-3-Hydroxyadipyl-CoA + NAD+ <=> 3-Oxoadipyl-CoA + NADH + H+ (R06941, EC 1.1.1.157). Catalysed by 3-hydroxybutyryl-CoA dehydrogenase: CNBG0390.
- Phenylpyruvate <=> L-Phenylalanine. L-Phenylalanine + 2-Oxoglutarate <=> Phenylpyruvate + L-Glutamate (R00694, EC 2.6.1.1, 2.6.1.5, 2.6.1.57, 2.6.1.9). Catalysed by histidinol-phosphate aminotransferase: CNBB2670; aromatic amino acid aminotransferase I / 2-aminoadipate transaminase: CNBF0280, CNBB2510, CNBB2710; aspartate aminotransferase, mitochondrial: CNBM0840, CNBE1690, CNBM0360.
- 2-Phenylacetamide => Phenylacetic acid. 2-Phenylacetamide + H2O <=> Phenylacetic acid + Ammonia (R02540, EC 3.5.1.4). Catalysed by amidase: CNBE1810, CNBN2100.
- L-Phenylalanine => Phenethylamine. L-Phenylalanine <=> Phenethylamine + CO2 (R00699, EC 4.1.1.28). Catalysed by aromatic-L-amino-acid/L-tryptophan decarboxylase: CNBD5350.
- Phenethylamine <=> Phenylacetaldehyde. Phenethylamine + Oxygen + H2O <=> Phenylacetaldehyde + Ammonia + Hydrogen peroxide (R02613, EC 1.4.3.21, 1.4.3.4). Catalysed by monoamine oxidase: CNBI0930; primary-amine oxidase: CNBG3680.
